gallate degradation III (anaerobic) in an organism or community that the file does not name
Subsystem of E_rectale_ATCC33656 (cumbof/muODE), a genome-scale metabolic model of an organism or community that the file does not name. It holds 8 reactions and 6 genes.

1. ATP:acetate phosphotransferase (rxn00225_c0), EC 2.7.2.1
   ATP + Acetate <-> ADP + Acetylphosphate  (cytosol)
   Genes: NC_012781_1_1303
   KEGG R00315; MetaNetX MNXR95269

2. acetyl-CoA:phosphate acetyltransferase (rxn00173_c0), EC 2.3.1.8
   Phosphate + Acetyl-CoA <-> CoA + Acetylphosphate  (cytosol)
   Genes: NC_012781_1_1255
   KEGG R00230; MetaNetX MNXR103319

3. ATP:propanoate phosphotransferase (rxn00985_c0), EC 2.7.2.15, 2.7.2.1
   ATP + Propionate <-> ADP + Propionyl phosphate  (cytosol)
   Genes: NC_012781_1_1303
   KEGG R01353; MetaNetX MNXR106946

4. (S)-3-Hydroxybutanoyl-CoA hydro-lyase (rxn02167_c0), EC 4.2.1.55
   (S)-3-Hydroxybutyryl-CoA <-> H2O + Crotonyl-CoA  (cytosol)
   Genes: NC_012781_1_876
   KEGG R03026; MetaNetX MNXR97883

5. (3R)-3-Hydroxybutanoyl-CoA hydro-lyase (rxn02168_c0), EC 4.2.1.55
   (R)-3-Hydroxybutanoyl-CoA <-> H2O + Crotonyl-CoA  (cytosol)
   Genes: NC_012781_1_876
   KEGG R03027; MetaNetX MNXR107898

6. rxn03874 (rxn03874_c0), EC 4.2.1.55
   H2O + H+ + Crotonyl-CoA <-> 3-Hydroxybutanoyl-CoA  (cytosol)
   Genes: NC_012781_1_876
   KEGG R05595; MetaNetX MNXR109706

7. Butyryl-CoA dehydrogenase (Etf complex) (rxn90001_c0), EC 1.3.1.109
   2 NADH + Crotonyl-CoA + 2 Oxidizedferredoxin -> 2 NAD + Butyryl-CoA + 2 Reducedferredoxin  (cytosol)
   Genes: NC_012781_1_639 or NC_012781_1_640

8. Butanoyl-CoA:acetate CoA-transferase (rxn00875_c0), EC 2.8.3.8
   Acetate + Butyryl-CoA <-> Acetyl-CoA + Butyrate  (cytosol)
   Genes: NC_012781_1_2726
   KEGG R01179; MetaNetX MNXR106854